One subsystem of Ca. Dehalobacter alkaniphilus DAD (LMSE/Dehalobacter_modelling), a genome-scale metabolic model of an organism or community that the file does not name: 3 reactions.
The model file names no subsystems; reactions are grouped by the subsystem or pathway that their identifiers have in BiGG, VMH, KEGG or MetaCyc, so a group may be only a fragment of its pathway.

- 1.2437 L-Alanine + 0.3646 L-Arginine + 0.3936 L-Asparagine + 0.3936 L-Aspartate + 0.1627 L-Cysteine + 0.3881 L-Glutamine + 0.3882 L-Glutamate + 1.7587 Glycine + 0.1323 L-Histidine + 0.4773 L-Isoleucine + 0.741 L-Leucine + 0.5021 L-Lysine + 0.2218 L-Methionine + 0.2421 L-Phenylalanine + 0.4147 L-Proline + 0.4421 L-Serine + 0.4588 L-Threonine + 0.0598 L-Tryptophan + 0.1725 L-Tyrosine + 0.7785 L-Valine => 8.7362 H2O + 0.0848 H+ + protein 1g in the cytosol. 1 gDW protein, based on bsu, simple, no gene assigned. Closed in the default model.
- 0.7941 ATP + 0.694 CTP + 0.6457 GTP + H2O + 3.0674 H+ + 0.9336 UTP => 3.0674 PPi + RNA 1 g in the cytosol. Biomass: 1 gDW RNA, RNA polymerase, no gene assigned.
- 0.9753 dATP + 0.6142 dCTP + 0.6142 dGTP + 0.9753 TTP + H2O + 3.179 H+ => DNA 1g + 3.179 PPi in the cytosol. Biomass: 1 gDW DNA, DNA polymerase, no gene assigned.

Subsystem: Biomass and maintenance functions